Cardiolipin Biosynthesis CL(15:0/15:0/20:0/a-21:0) (SMP0278836)

Organism: Mus musculus
Category: Metabolite Pathway / Metabolic

Summary:
Cardiolipin (CL) is an important component of the inner mitochondrial membrane where it constitutes about 20% of the total lipid composition. It is essential for the optimal function of numerous enzymes that are involved in mitochondrial energy metabolism (Wikipedia). Cardiolipin biosynthesis occurs mainly in the mitochondria, but there also exists an alternative synthesis route for CDP-diacylglycerol that takes place in the endoplasmic reticulum. This second route may supplement this pathway. All membrane-localized enzymes are coloured dark green in the image. First, dihydroxyacetone phosphate (or glycerone phosphate) from glycolysis is used by the cytosolic enzyme glycerol-3-phosphate dehydrogenase [NAD(+)] to synthesize sn-glycerol 3-phosphate. Second, the mitochondrial outer membrane enzyme glycerol-3-phosphate acyltransferase esterifies an acyl-group to the sn-1 position of sn-glycerol 3-phosphate to form 1-acyl-sn-glycerol 3-phosphate (lysophosphatidic acid or LPA). Third, the enzyme 1-acyl-sn-glycerol-3-phosphate acyltransferase converts LPA into phosphatidic acid (PA or 1,2-diacyl-sn-glycerol 3-phosphate) by esterifying an acyl-group to the sn-2 position of the glycerol backbone. PA is then transferred to the inner mitochondrial membrane to continue cardiolipin synthesis. Fourth, magnesium-dependent phosphatidate cytidylyltransferase catalyzes the conversion of PA into CDP-diacylglycerol. Fifth, CDP-diacylglycerol--glycerol-3-phosphate 3-phosphatidyltransferase synthesizes phosphatidylglycerophosphate (PGP). Sixth, phosphatidylglycerophosphatase and protein-tyrosine phosphatase dephosphorylates PGP to form phosphatidylglycerol (PG). Last, cardiolipin synthase catalyzes the synthesis of cardiolipin by transferring a phosphatidyl group from a second CDP-diacylglycerol to PG. It requires a divalent metal cation cofactor.

References:
PMID 3027100, PMID 3755721, PMID 3015943, PMID 1721057, PMID 16682971, PMID 16141072